Arginine and proline metabolism in Staphylococcus aureus M0823
Subsystem of AGORA2 Staphylococcus aureus M0823, a genome-scale metabolic model of Staphylococcus aureus M0823, version 2.01. It holds 24 reactions and 25 genes.

1. 5-deoxyadenosine nuclosidase (5DOAN)
   5-Deoxyadenosine + H2O => 5-deoxyribose + Adenine  (cytosol)

2. acetylornithine transaminase (ACOTA), EC 2.6.1.11
   N(2)-acetyl-L-ornithine + 2-Oxoglutarate <=> 2-acetamido-5-oxopentanoate + L-glutamate  (cytosol)
   Genes: 1158699.3.134_7.peg
   MetaNetX MNXR30610

3. ornithine transacetylase (ORNTAC), EC 2.3.1.35
   N(2)-acetyl-L-ornithine + L-glutamate <=> N-acetyl-L-glutamate(2-) + Ornithine  (cytosol)
   Genes: 1158699.3.2045_17.peg
   MetaNetX MNXR32051

4. acetylglutamate kinase (ACGK), EC 2.7.2.8
   N-acetyl-L-glutamate(2-) + ATP => N-acetyl-L-gamma-glutamyl phosphate(3-) + ADP  (cytosol)
   Genes: 1158699.3.133_19_1.peg
   MetaNetX MNXR382

5. ornithine transaminase (ORNTA), EC 2.6.1.13
   2-Oxoglutarate + Ornithine => L-Glutamate 5-semialdehyde + L-glutamate  (cytosol)
   Genes: U3K_RS04965
   MetaNetX MNXR32050

6. Adenosylmethionine Decarboxylase (ADMDC), EC 4.1.1.50
   S-Adenosyl-L-methionine + H+ => S-Adenosylmethioninamine + CO2  (cytosol)
   Rhea 15984; KEGG R00178; MetaNetX MNXR95455

7. allophanate hydrolase (ALPHNH), EC 3.5.1.54
   Allophanate + H2O + 3 H+ => 2 CO2 + 2 Ammonium  (cytosol)
   Genes: (U3K_RS12445 or U3K_RS07520) and (U3K_RS07515 or U3K_RS12450)
   MetaNetX MNXR81667

8. amidase (AMID), EC 3.5.1.4
   4-Guanidinobutanamide + H2O => 4-Guanidinobutanoate + Ammonium  (cytosol)
   Genes: U3K_RS14655
   MetaNetX MNXR81677

9. amidase (AMID2), EC 3.5.1.4
   H2O + 2-Phenylacetamide => Ammonium + phenylacetate  (cytosol)
   Genes: U3K_RS14655
   MetaNetX MNXR81678

10. amidase (AMID4), EC 3.5.1.4
   Acetamide + H2O => Acetate + Ammonium  (cytosol)
   Genes: U3K_RS14655
   MetaNetX MNXR81680

11. amidase (AMID5), EC 3.5.1.4
   Acrylamide + H2O => acrylate + Ammonium  (cytosol)
   Genes: U3K_RS14655
   MetaNetX MNXR81681

12. Arginine deiminase (ARGDA), EC 3.5.3.6
   L-arginine + H2O => L-citrulline + Ammonium  (cytosol)
   Genes: U3K_RS17620
   MetaNetX MNXR81722

13. arginine decarboxylase (ARGDC), EC 4.1.1.19
   L-arginine + H+ => agmatinium(2+) + CO2  (cytosol)
   Genes: U3K_RS06290
   MetaNetX MNXR778

14. agmatinase (AGMT), EC 3.5.3.11
   agmatinium(2+) + H2O => Putrescine + Urea  (cytosol)
   MetaNetX MNXR558

15. urease (UREA), EC 3.5.1.5
   H2O + 2 H+ + Urea => CO2 + 2 Ammonium  (cytosol)
   Genes: (U3K_RS15920 and U3K_RS15925 and U3K_RS15915) or (U3K_RS15945 and U3K_RS15940 and U3K_RS15930 and U3K_RS15935)
   MetaNetX MNXR84402

16. Carbamate kinase (CBMKr), EC 2.7.2.2
   ATP + CO2 + Ammonium <=> ADP + Carbamoyl phosphate + 2 H+  (cytosol)
   Genes: U3K_RS17605 or U3K_RS09730
   MetaNetX MNXR81878

17. L-Erythro-4-Hydroxyglutamate:2-Oxoglutarate Aminotransferase (EHGLAT), EC 2.6.1.1
   2-Oxoglutarate + erythro-4-hydroxy-L-glutamate(1-) => 4-hydroxy-2-oxoglutarate(2-) + L-glutamate  (cytosol)
   Genes: U3K_RS14280
   MetaNetX MNXR33771

18. methylthioadenosine nucleosidase (MTAN), EC 3.2.2.16
   5-Methylthioadenosine + H2O => 5-Methylthio-D-ribose + Adenine  (cytosol)
   Genes: U3K_RS12395 and U3K_RS12395
   MetaNetX MNXR3638

19. Nitric Oxide Synthase (Intermediate Forming) (NOS1), EC 1.14.13.39
   L-arginine + H+ + NADPH + O2 => H2O + NADP+ + N-(omega)-Hydroxyarginine  (cytosol)
   Genes: U3K_RS14175
   MetaNetX MNXR102006

20. N-(omega)-Hydroxyarginine,NADPH:oxygen oxidoreductase (nitric-oxide-forming) (NWHARGOX), EC 1.14.13.165
   NADPH + 2 N-(omega)-Hydroxyarginine + 2 O2 => 2 L-citrulline + 2 H2O + H+ + NADP+ + 2 Nitric oxide  (cytosol)
   Genes: U3K_RS14175
   MetaNetX MNXR79457

21. L-ProlineNADP+ 5-oxidoreductase (P5CRyr), EC 1.5.1.2
   NADP+ + L-proline <=> 1-Pyrroline-5-carboxylate + 2 H+ + NADPH  (cytosol)
   Genes: U3K_RS11930
   MetaNetX MNXR7299

22. L-ProlineNAD+ 5-Oxidoreductase (PRO1x), EC 1.5.1.2, 1.5.99.8
   NAD+ + L-proline => 1-Pyrroline-5-carboxylate + 2 H+ + NADH  (cytosol)
   Genes: U3K_RS11930
   Rhea 14108; KEGG R01248; MetaNetX MNXR102303

23. Proline Dehydrogenase (PROD2), EC 1.5.-.-, 1.5.99.8
   FAD + L-proline => 1-Pyrroline-5-carboxylate + FADH2 + H+  (cytosol)
   Genes: U3K_RS13190
   KEGG R10507; MetaNetX MNXR103187

24. Proline dehydrogenase (trans-4-Hydroxy-L-proline) (PROD3), EC 1.5.99.8
   trans-4-hydroxy-L-proline + FAD <=> L-1-Pyrroline-3-hydroxy-5-carboxylate + FADH2 + H+  (cytosol)
   Genes: U3K_RS13190
   MetaNetX MNXR85051

Genes: 1158699.3.133_19_1.peg, 1158699.3.134_7.peg, U3K_RS12445, U3K_RS07520, U3K_RS07515, U3K_RS12450, U3K_RS14655, U3K_RS17620, U3K_RS06290, U3K_RS17605, U3K_RS09730, U3K_RS14280, U3K_RS12395, U3K_RS14175, U3K_RS04965, 1158699.3.2045_17.peg, U3K_RS11930, U3K_RS13190, U3K_RS15920, U3K_RS15925, U3K_RS15915, U3K_RS15945, U3K_RS15940, U3K_RS15930, U3K_RS15935